A KEGG organism pathway
Organism: Chryseobacterium oranimense (Prokaryotes > Bacteria > Bacteroidota > Chryseobacterium) (part 3 of 6)
Genes are placed on KEGG's reference pathway by orthology. The organism may not use every step.

[Reaction sequence 39]
1. L-Serine + L-Homocysteine <=> L-Cystathionine. L-Serine + L-Homocysteine <=> L-Cystathionine + H2O (R01290, EC 4.2.1.22). Catalysed by cystathionine beta-synthase: N0B40_01450, N0B40_05515.
2. L-Cystathionine <=> L-Cysteine. L-Cystathionine + H2O <=> L-Cysteine + Ammonia + 2-Oxobutanoate (R01001, EC 4.4.1.1). Catalysed by cystathionine gamma-lyase: N0B40_01165.

[Reaction sequence 40]
1. UDP-glucose <=> UDP-glucuronate. UDP-glucose + H2O + 2 NAD+ <=> UDP-glucuronate + 2 NADH + 2 H+ (R00286, EC 1.1.1.22). Catalysed by UDPglucose 6-dehydrogenase: N0B40_13930.
2. UDP-glucuronate <=> UDP-D-galacturonate (R01385, EC 5.1.3.6). Catalysed by UDP-glucuronate 4-epimerase: N0B40_16470.

[Reaction sequence 41 (genes listed for only part of it)]
1. UDP-N-acetyl-alpha-D-glucosamine <=> UDP-3-O-(3-hydroxytetradecanoyl)-N-acetylglucosamine. (3R)-3-Hydroxytetradecanoyl-[acyl-carrier protein] + UDP-N-acetyl-alpha-D-glucosamine <=> Acyl-carrier protein + UDP-3-O-(3-hydroxytetradecanoyl)-N-acetylglucosamine (R04567, EC 2.3.1.129). Catalysed by UDP-N-acetylglucosamine acyltransferase: lpxA (N0B40_00740).
2. UDP-3-O-(3-hydroxytetradecanoyl)-N-acetylglucosamine <=> UDP-3-O-(3-hydroxytetradecanoyl)-D-glucosamine. UDP-3-O-(3-hydroxytetradecanoyl)-N-acetylglucosamine + H2O <=> UDP-3-O-(3-hydroxytetradecanoyl)-D-glucosamine + Acetate (R04587, EC 3.5.1.108). Catalysed by UDP-3-O-[3-hydroxymyristoyl] N-acetylglucosamine deacetylase / 3-hydroxyacyl-[acyl-carrier-protein] dehydratase: N0B40_00735.
3. UDP-3-O-(3-hydroxytetradecanoyl)-D-glucosamine <=> UDP-2,3-bis(3-hydroxytetradecanoyl)glucosamine. UDP-3-O-(3-hydroxytetradecanoyl)-D-glucosamine + (3R)-3-Hydroxytetradecanoyl-[acyl-carrier protein] <=> UDP-2,3-bis(3-hydroxytetradecanoyl)glucosamine + Acyl-carrier protein (R04550, EC 2.3.1.191). Catalysed by UDP-3-O-[3-hydroxymyristoyl] glucosamine N-acyltransferase: lpxD (N0B40_00730), N0B40_00750.
4. UDP-2,3-bis(3-hydroxytetradecanoyl)glucosamine <=> Lipid X. UDP-2,3-bis(3-hydroxytetradecanoyl)glucosamine + H2O <=> UMP + Lipid X (R04549, EC 3.6.1.54). Catalysed by UDP-2,3-diacylglucosamine hydrolase: N0B40_19945.
5. UDP-2,3-bis(3-hydroxytetradecanoyl)glucosamine + Lipid X <=> Lipid A disaccharide. UDP-2,3-bis(3-hydroxytetradecanoyl)glucosamine + Lipid X <=> UDP + Lipid A disaccharide (R04606, EC 2.4.1.182). Catalysed by lipid-A-disaccharide synthase: lpxB (N0B40_18335).
6. Lipid A disaccharide <=> 2,3,2'3'-Tetrakis(3-hydroxytetradecanoyl)-D-glucosaminyl-1,6-beta-D-glucosamine 1,4'-bisphosphate. ATP + Lipid A disaccharide <=> ADP + 2,3,2'3'-Tetrakis(3-hydroxytetradecanoyl)-D-glucosaminyl-1,6-beta-D-glucosamine 1,4'-bisphosphate (R04657, EC 2.7.1.130). Catalysed by tetraacyldisaccharide 4'-kinase: lpxK (N0B40_18820).
7. 2,3,2'3'-Tetrakis(3-hydroxytetradecanoyl)-D-glucosaminyl-1,6-beta-D-glucosamine 1,4'-bisphosphate <=> 3-Deoxy-D-manno-octulosonyl-lipid IV(A). 2,3,2'3'-Tetrakis(3-hydroxytetradecanoyl)-D-glucosaminyl-1,6-beta-D-glucosamine 1,4'-bisphosphate + CMP-3-deoxy-D-manno-octulosonate <=> 3-Deoxy-D-manno-octulosonyl-lipid IV(A) + CMP (R04658, EC 2.4.99.12). Catalysed by 3-deoxy-D-manno-octulosonic-acid transferase: N0B40_18160.
8. 3-Deoxy-D-manno-octulosonyl-lipid IV(A) <=> KDO2-lipid IVA. 3-Deoxy-D-manno-octulosonyl-lipid IV(A) + CMP-3-deoxy-D-manno-octulosonate <=> KDO2-lipid IVA + CMP (R05074, EC 2.4.99.13). Catalysed by 3-deoxy-D-manno-octulosonic-acid transferase: N0B40_18160.
9. KDO2-lipid IVA <=> Lauroyl-KDO2-lipid IV(A). Dodecanoyl-[acyl-carrier protein] + KDO2-lipid IVA <=> Lauroyl-KDO2-lipid IV(A) + Acyl-carrier protein (R05146, EC 2.3.1.241). Catalysed by Kdo2-lipid IVA lauroyltransferase/acyltransferase: N0B40_04990.
10. Lauroyl-KDO2-lipid IV(A) <=> KDO2-lipid A. Reaction R05075. No gene is listed for this step.

[Reaction sequence 42 (genes listed for only part of it)]
1. L-Aspartate <=> 4-Phospho-L-aspartate. Reaction R00480 (N0B40_01525, N0B40_13120, thrA), as in step 1 of reaction sequence 15.
2. 4-Phospho-L-aspartate <=> L-Aspartate 4-semialdehyde. Reaction R02291 (N0B40_14290), as in step 2 of reaction sequence 15.
3. L-Aspartate 4-semialdehyde <=> (2S,4S)-4-Hydroxy-2,3,4,5-tetrahydrodipicolinate. L-Aspartate 4-semialdehyde + Pyruvate <=> (2S,4S)-4-Hydroxy-2,3,4,5-tetrahydrodipicolinate + H2O (R10147, EC 4.3.3.7). Catalysed by 4-hydroxy-tetrahydrodipicolinate synthase: dapA (N0B40_11565).
4. (2S,4S)-4-Hydroxy-2,3,4,5-tetrahydrodipicolinate <=> 2,3,4,5-Tetrahydrodipicolinate. 2,3,4,5-Tetrahydrodipicolinate + NAD+ + H2O <=> (2S,4S)-4-Hydroxy-2,3,4,5-tetrahydrodipicolinate + NADH + H+ (R04198, EC 1.17.1.8). Catalysed by 4-hydroxy-tetrahydrodipicolinate reductase: dapB (N0B40_10325). Alternatively: 2,3,4,5-Tetrahydrodipicolinate + NADP+ + H2O <=> (2S,4S)-4-Hydroxy-2,3,4,5-tetrahydrodipicolinate + NADPH + H+ (R04199, EC 1.17.1.8). Catalysed by 4-hydroxy-tetrahydrodipicolinate reductase: dapB.
5. 2,3,4,5-Tetrahydrodipicolinate <=> N-Succinyl-2-L-amino-6-oxoheptanedioate. Succinyl-CoA + 2,3,4,5-Tetrahydrodipicolinate + H2O <=> CoA + N-Succinyl-2-L-amino-6-oxoheptanedioate (R04365, EC 2.3.1.117). Catalysed by 2,3,4,5-tetrahydropyridine-2,6-dicarboxylate N-succinyltransferase: N0B40_06620.
6. N-Succinyl-2-L-amino-6-oxoheptanedioate <=> N-Succinyl-LL-2,6-diaminoheptanedioate. N-Succinyl-LL-2,6-diaminoheptanedioate + 2-Oxoglutarate <=> N-Succinyl-2-L-amino-6-oxoheptanedioate + L-Glutamate (R04475, EC 2.6.1.17). Catalysed by acetylornithine/N-succinyldiaminopimelate aminotransferase: N0B40_00075, N0B40_08115.
7. N-Succinyl-LL-2,6-diaminoheptanedioate <=> LL-2,6-Diaminoheptanedioate. Reaction R02734. No gene is listed for this step.
8. LL-2,6-Diaminoheptanedioate <=> meso-2,6-Diaminoheptanedioate (R02735, EC 5.1.1.7). Catalysed by diaminopimelate epimerase: dapF (N0B40_08270).
9. meso-2,6-Diaminoheptanedioate <=> L-Lysine. meso-2,6-Diaminoheptanedioate <=> L-Lysine + CO2 (R00451, EC 4.1.1.20). Catalysed by diaminopimelate decarboxylase: lysA (N0B40_16760).

[Reaction sequence 43 (genes listed for only part of it)]
1. GTP <=> 2,5-Diamino-6-(5-phospho-D-ribosylamino)pyrimidin-4(3H)-one. GTP + 4 H2O <=> Formate + 2,5-Diamino-6-(5-phospho-D-ribosylamino)pyrimidin-4(3H)-one + 2 Orthophosphate (R00425, EC 3.5.4.25). Catalysed by GTP cyclohydrolase II: ribA (N0B40_12990); 3,4-dihydroxy 2-butanone 4-phosphate synthase / GTP cyclohydrolase II: ribB (N0B40_19670).
2. 2,5-Diamino-6-(5-phospho-D-ribosylamino)pyrimidin-4(3H)-one <=> 5-Amino-6-(5'-phosphoribosylamino)uracil. 2,5-Diamino-6-(5-phospho-D-ribosylamino)pyrimidin-4(3H)-one + H2O <=> 5-Amino-6-(5'-phosphoribosylamino)uracil + Ammonia (R03459, EC 3.5.4.26). Catalysed by diaminohydroxyphosphoribosylaminopyrimidine deaminase / 5-amino-6-(5-phosphoribosylamino)uracil reductase: ribD (N0B40_12080).
3. 5-Amino-6-(5'-phosphoribosylamino)uracil <=> 5-Amino-6-(5'-phospho-D-ribitylamino)uracil. 5-Amino-6-(5'-phospho-D-ribitylamino)uracil + NADP+ <=> 5-Amino-6-(5'-phosphoribosylamino)uracil + NADPH + H+ (R03458, EC 1.1.1.193). Catalysed by diaminohydroxyphosphoribosylaminopyrimidine deaminase / 5-amino-6-(5-phosphoribosylamino)uracil reductase: ribD.
4. 5-Amino-6-(5'-phospho-D-ribitylamino)uracil <=> 5-Amino-6-(1-D-ribitylamino)uracil. Reaction R07280. No gene is listed for this step.
5. New starting compound: D-Ribulose 5-phosphate <=> L-3,4-Dihydroxybutan-2-one 4-phosphate. D-Ribulose 5-phosphate <=> L-3,4-Dihydroxybutan-2-one 4-phosphate + Formate (R07281, EC 4.1.99.12). Catalysed by 3,4-dihydroxy 2-butanone 4-phosphate synthase: ribB (N0B40_18900); 3,4-dihydroxy 2-butanone 4-phosphate synthase / GTP cyclohydrolase II: ribB.
6. 5-Amino-6-(1-D-ribitylamino)uracil + L-3,4-Dihydroxybutan-2-one 4-phosphate <=> 6,7-Dimethyl-8-(D-ribityl)lumazine. 5-Amino-6-(1-D-ribitylamino)uracil + L-3,4-Dihydroxybutan-2-one 4-phosphate <=> 6,7-Dimethyl-8-(D-ribityl)lumazine + 2 H2O + Orthophosphate (R04457, EC 2.5.1.78). Catalysed by 6,7-dimethyl-8-ribityllumazine synthase: ribH (N0B40_14970).
7. 6,7-Dimethyl-8-(D-ribityl)lumazine <=> Riboflavin. 2 6,7-Dimethyl-8-(D-ribityl)lumazine <=> Riboflavin + 5-Amino-6-(1-D-ribitylamino)uracil (R00066, EC 2.5.1.9). Catalysed by riboflavin synthase: N0B40_18080.
8. Riboflavin <=> FMN. ATP + Riboflavin <=> ADP + FMN (R00549, EC 2.7.1.26). Catalysed by riboflavin kinase / FMN adenylyltransferase: N0B40_05480.
9. FMN <=> FAD. ATP + FMN <=> Diphosphate + FAD (R00161, EC 2.7.7.2). Catalysed by riboflavin kinase / FMN adenylyltransferase: N0B40_05480.

[Reaction sequence 44 (genes listed for only part of it)]
1. Chorismate <=> Isochorismate (R01717, EC 5.4.4.2). Catalysed by isochorismate synthase: N0B40_01660.
2. Isochorismate <=> 2-Succinyl-5-enolpyruvyl-6-hydroxy-3-cyclohexene-1-carboxylate. Isochorismate + 2-Oxoglutarate <=> 2-Succinyl-5-enolpyruvyl-6-hydroxy-3-cyclohexene-1-carboxylate + CO2 (R08165, EC 2.2.1.9). Catalysed by 2-succinyl-5-enolpyruvyl-6-hydroxy-3-cyclohexene-1-carboxylate synthase: menD (N0B40_16510).
3. 2-Succinyl-5-enolpyruvyl-6-hydroxy-3-cyclohexene-1-carboxylate <=> (1R,6R)-6-Hydroxy-2-succinylcyclohexa-2,4-diene-1-carboxylate. Reaction R08166. No gene is listed for this step.
4. (1R,6R)-6-Hydroxy-2-succinylcyclohexa-2,4-diene-1-carboxylate <=> 2-Succinylbenzoate. 2-Succinylbenzoate + H2O <=> (1R,6R)-6-Hydroxy-2-succinylcyclohexa-2,4-diene-1-carboxylate (R04031, EC 4.2.1.113). Catalysed by o-succinylbenzoate synthase: N0B40_01535.
5. 2-Succinylbenzoate <=> 2-Succinylbenzoyl-CoA. ATP + 2-Succinylbenzoate + CoA <=> AMP + Diphosphate + 2-Succinylbenzoyl-CoA (R04030, EC 6.2.1.26). Catalysed by o-succinylbenzoate---CoA ligase: N0B40_19240.
6. 2-Succinylbenzoyl-CoA <=> 1,4-Dihydroxy-2-naphthoyl-CoA. 2-Succinylbenzoyl-CoA <=> 1,4-Dihydroxy-2-naphthoyl-CoA + H2O (R07263, EC 4.1.3.36). Catalysed by naphthoate synthase: N0B40_05390.
7. 1,4-Dihydroxy-2-naphthoyl-CoA <=> 1,4-Dihydroxy-2-naphthoate. 1,4-Dihydroxy-2-naphthoyl-CoA + H2O <=> 1,4-Dihydroxy-2-naphthoate + CoA (R07262, EC 3.1.2.28). Catalysed by 1,4-dihydroxy-2-naphthoyl-CoA hydrolase: N0B40_01665.
8. 1,4-Dihydroxy-2-naphthoate + all-trans-Polyprenyl diphosphate <=> Demethylmenaquinol. all-trans-Polyprenyl diphosphate + 1,4-Dihydroxy-2-naphthoate <=> Demethylmenaquinol + Diphosphate + CO2 (R10757, EC 2.5.1.74). Catalysed by 1,4-dihydroxy-2-naphthoate polyprenyltransferase: menA (N0B40_05395).
9. Demethylmenaquinol <=> Menaquinol. Demethylmenaquinol + S-Adenosyl-L-methionine <=> Menaquinol + S-Adenosyl-L-homocysteine (R09736, EC 2.1.1.163). Catalysed by demethylmenaquinone methyltransferase / 2-methoxy-6-polyprenyl-1,4-benzoquinol methylase: ubiE (N0B40_08685).

[Reaction sequence 45 (genes listed for only part of it)]
1. L-Aspartate <=> 4-Phospho-L-aspartate. Reaction R00480 (N0B40_01525, N0B40_13120, thrA), as in step 1 of reaction sequence 15.
2. 4-Phospho-L-aspartate <=> L-Aspartate 4-semialdehyde. Reaction R02291 (N0B40_14290), as in step 2 of reaction sequence 15.
3. L-Aspartate 4-semialdehyde <=> L-Homoserine. Reaction R01773 (N0B40_13120, thrA), as in step 3 of reaction sequence 15. Alternatively: Reaction R01775 (N0B40_13120, thrA), as in step 3 of reaction sequence 15.
4. L-Homoserine <=> O-Succinyl-L-homoserine. Succinyl-CoA + L-Homoserine <=> CoA + O-Succinyl-L-homoserine (R01777, EC 2.3.1.46). Catalysed by homoserine O-acetyltransferase/O-succinyltransferase: N0B40_13125.
5. O-Succinyl-L-homoserine <=> L-Cystathionine. Reaction R03260. No gene is listed for this step.
6. From the product of step 3: L-Homoserine <=> O-Phospho-L-homoserine. Reaction R01771 (N0B40_19520), as in step 4 of reaction sequence 15.
7. O-Phospho-L-homoserine <=> L-Cystathionine. Reaction R13363. No gene is listed for this step.
8. L-Cystathionine <=> L-Homocysteine. Reaction R01286. No gene is listed for this step.
9. L-Homocysteine <=> L-Methionine. 5-Methyltetrahydrofolate + L-Homocysteine <=> Tetrahydrofolate + L-Methionine (R00946, EC 2.1.1.13). Catalysed by 5-methyltetrahydrofolate--homocysteine methyltransferase: metH (N0B40_13100), N0B40_13110. Alternatively: 5-Methyltetrahydropteroyltri-L-glutamate + L-Homocysteine <=> Tetrahydropteroyltri-L-glutamate + L-Methionine (R04405, EC 2.1.1.14). Catalysed by 5-methyltetrahydropteroyltriglutamate--homocysteine methyltransferase: metE (N0B40_04775).

[Reaction sequence 46 (genes listed for only part of it)]
1. Malonyl-[acyl-carrier protein] <=> Malonyl-[acp] methyl ester. Reaction R09543. No gene is listed for this step.
2. Malonyl-[acp] methyl ester <=> 3-Ketoglutaryl-[acp] methyl ester. Malonyl-[acp] methyl ester + Malonyl-[acyl-carrier protein] <=> 3-Ketoglutaryl-[acp] methyl ester + CO2 + Acyl-carrier protein (R10115, EC 2.3.1.179, 2.3.1.41). Catalysed by 3-oxoacyl-[acyl-carrier-protein] synthase I: N0B40_17450; 3-oxoacyl-[acyl-carrier-protein] synthase II: fabF, N0B40_17515.
3. 3-Ketoglutaryl-[acp] methyl ester <=> 3-Hydroxyglutaryl-[acp] methyl ester. 3-Ketoglutaryl-[acp] methyl ester + NADPH + H+ <=> 3-Hydroxyglutaryl-[acp] methyl ester + NADP+ (R10116, EC 1.1.1.100). Catalysed by 3-oxoacyl-[acyl-carrier protein] reductase: N0B40_07890, N0B40_09945, fabG.
4. 3-Hydroxyglutaryl-[acp] methyl ester <=> Enoylglutaryl-[acp] methyl ester. 3-Hydroxyglutaryl-[acp] methyl ester <=> Enoylglutaryl-[acp] methyl ester + H2O (R10117, EC 4.2.1.59). Catalysed by 3-hydroxyacyl-[acyl-carrier-protein] dehydratase: N0B40_17490.
5. Enoylglutaryl-[acp] methyl ester <=> Glutaryl-[acp] methyl ester. Enoylglutaryl-[acp] methyl ester + NADPH + H+ <=> Glutaryl-[acp] methyl ester + NADP+ (R10118, EC 1.3.1.10). Catalysed by enoyl-[acyl-carrier protein] reductase I: N0B40_07245.
6. Glutaryl-[acp] methyl ester <=> 3-Ketopimeloyl-[acp] methyl ester. Glutaryl-[acp] methyl ester + Malonyl-[acyl-carrier protein] <=> 3-Ketopimeloyl-[acp] methyl ester + CO2 + Acyl-carrier protein (R10119, EC 2.3.1.179, 2.3.1.41). Catalysed by 3-oxoacyl-[acyl-carrier-protein] synthase I: N0B40_17450; 3-oxoacyl-[acyl-carrier-protein] synthase II: fabF, N0B40_17515.
7. 3-Ketopimeloyl-[acp] methyl ester <=> 3-Hydroxypimeloyl-[acp] methyl ester. 3-Ketopimeloyl-[acp] methyl ester + NADPH + H+ <=> 3-Hydroxypimeloyl-[acp] methyl ester + NADP+ (R10120, EC 1.1.1.100). Catalysed by 3-oxoacyl-[acyl-carrier protein] reductase: N0B40_07890, N0B40_09945, fabG.
8. 3-Hydroxypimeloyl-[acp] methyl ester <=> Enoylpimeloyl-[acp] methyl ester. 3-Hydroxypimeloyl-[acp] methyl ester <=> Enoylpimeloyl-[acp] methyl ester + H2O (R10121, EC 4.2.1.59). Catalysed by 3-hydroxyacyl-[acyl-carrier-protein] dehydratase: N0B40_17490.
9. Enoylpimeloyl-[acp] methyl ester <=> Pimeloyl-[acyl-carrier protein] methyl ester. Enoylpimeloyl-[acp] methyl ester + NADPH + H+ <=> Pimeloyl-[acyl-carrier protein] methyl ester + NADP+ (R10122, EC 1.3.1.10). Catalysed by enoyl-[acyl-carrier protein] reductase I: N0B40_07245.
10. Pimeloyl-[acyl-carrier protein] methyl ester <=> Pimeloyl-[acyl-carrier protein]. Reaction R09725. No gene is listed for this step.

[Reaction sequence 47 (genes listed for only part of it)]
1. Phenylacetic acid <=> Phenylacetyl-CoA. ATP + Phenylacetic acid + CoA <=> AMP + Diphosphate + Phenylacetyl-CoA (R02539, EC 6.2.1.30). Catalysed by phenylacetate-CoA ligase: N0B40_12850, N0B40_17430.
2. Phenylacetyl-CoA <=> 2-(1,2-Epoxy-1,2-dihydrophenyl)acetyl-CoA. Phenylacetyl-CoA + Oxygen + NADPH + H+ <=> 2-(1,2-Epoxy-1,2-dihydrophenyl)acetyl-CoA + H2O + NADP+ (R09838, EC 1.14.13.149). Catalysed by ring-1,2-phenylacetyl-CoA epoxidase subunit PaaA: paaA (N0B40_12840); ring-1,2-phenylacetyl-CoA epoxidase subunit PaaB: paaB (N0B40_12830); ring-1,2-phenylacetyl-CoA epoxidase subunit PaaC: paaC (N0B40_12825); ring-1,2-phenylacetyl-CoA epoxidase subunit PaaD: paaJ (N0B40_12815); ring-1,2-phenylacetyl-CoA epoxidase subunit PaaE: N0B40_06815, N0B40_12845.
3. 2-(1,2-Epoxy-1,2-dihydrophenyl)acetyl-CoA <=> 2-Oxepin-2(3H)-ylideneacetyl-CoA (R09837, EC 5.3.3.18). Catalysed by 2-(1,2-epoxy-1,2-dihydrophenyl)acetyl-CoA isomerase: N0B40_12810.
4. 2-Oxepin-2(3H)-ylideneacetyl-CoA <=> 3-Oxo-5,6-dehydrosuberyl-CoA semialdehyde. 2-Oxepin-2(3H)-ylideneacetyl-CoA + H2O <=> 3-Oxo-5,6-dehydrosuberyl-CoA semialdehyde (R09836, EC 3.3.2.12). Catalysed by oxepin-CoA hydrolase / 3-oxo-5,6-dehydrosuberyl-CoA semialdehyde dehydrogenase: paaZ (N0B40_12775).
5. 3-Oxo-5,6-dehydrosuberyl-CoA semialdehyde <=> 3-Oxo-5,6-dehydrosuberyl-CoA. 3-Oxo-5,6-dehydrosuberyl-CoA semialdehyde + NADP+ + H2O <=> 3-Oxo-5,6-dehydrosuberyl-CoA + NADPH + H+ (R09820, EC 1.2.1.91). Catalysed by oxepin-CoA hydrolase / 3-oxo-5,6-dehydrosuberyl-CoA semialdehyde dehydrogenase: paaZ.
6. 3-Oxo-5,6-dehydrosuberyl-CoA <=> 5-Carboxy-2-pentenoyl-CoA. 3-Oxo-5,6-dehydrosuberyl-CoA + CoA <=> 5-Carboxy-2-pentenoyl-CoA + Acetyl-CoA (R09839, EC 2.3.1.223). Catalysed by 2-(1,2-epoxy-1,2-dihydrophenyl)acetyl-CoA isomerase: N0B40_12810.
7. 5-Carboxy-2-pentenoyl-CoA <=> (3S)-3-Hydroxyadipyl-CoA. Reaction R06942. No gene is listed for this step.
8. (3S)-3-Hydroxyadipyl-CoA <=> 3-Oxoadipyl-CoA. (3S)-3-Hydroxyadipyl-CoA + NAD+ <=> 3-Oxoadipyl-CoA + NADH + H+ (R06941, EC 1.1.1.157). Catalysed by 3-hydroxybutyryl-CoA dehydrogenase: N0B40_03590, N0B40_12805.
9. 3-Oxoadipyl-CoA <=> Succinyl-CoA. Succinyl-CoA + Acetyl-CoA <=> CoA + 3-Oxoadipyl-CoA (R00829, EC 2.3.1.16). Catalysed by acetyl-CoA acyltransferase: N0B40_06850.

[Reaction sequence 48 (genes listed for only part of it)]
1. Sulfur-carrier protein <=> Adenylyl-[sulfur-carrier protein]. Reaction R07459. No gene is listed for this step.
2. Adenylyl-[sulfur-carrier protein] <=> Thiocarboxy-[sulfur-carrier protein]. Reaction R07461. No gene is listed for this step.
3. New starting compound: L-Tyrosine <=> Iminoglycine. L-Tyrosine + S-Adenosyl-L-methionine + Reduced acceptor <=> Iminoglycine + 4-Cresol + 5'-Deoxyadenosine + L-Methionine + Acceptor (R10246, EC 4.1.99.19). Catalysed by 2-iminoacetate synthase: thiH (N0B40_17270).
4. 1-Deoxy-D-xylulose 5-phosphate + Iminoglycine + Thiocarboxy-[sulfur-carrier protein] <=> 2-[(2R,5Z)-2-Carboxy-4-methylthiazol-5(2H)-ylidene]ethyl phosphate. 1-Deoxy-D-xylulose 5-phosphate + Iminoglycine + Thiocarboxy-[sulfur-carrier protein] <=> 2-[(2R,5Z)-2-Carboxy-4-methylthiazol-5(2H)-ylidene]ethyl phosphate + Sulfur-carrier protein + 2 H2O (R10247, EC 2.8.1.10). Catalysed by thiazole synthase: N0B40_17265.
5. 2-[(2R,5Z)-2-Carboxy-4-methylthiazol-5(2H)-ylidene]ethyl phosphate <=> 2-(2-Carboxy-4-methylthiazol-5-yl)ethyl phosphate. Reaction R09977. No gene is listed for this step.
6. New starting compound: Aminoimidazole ribotide <=> 4-Amino-2-methyl-5-(phosphooxymethyl)pyrimidine. Aminoimidazole ribotide + S-Adenosyl-L-methionine <=> 4-Amino-2-methyl-5-(phosphooxymethyl)pyrimidine + 5'-Deoxyadenosine + L-Methionine + Formate + CO (R03472, EC 4.1.99.17). Catalysed by phosphomethylpyrimidine synthase: thiC (N0B40_17245).
7. 4-Amino-2-methyl-5-(phosphooxymethyl)pyrimidine <=> 4-Amino-5-hydroxymethyl-2-methylpyrimidine diphosphate. ATP + 4-Amino-2-methyl-5-(phosphooxymethyl)pyrimidine <=> ADP + 4-Amino-5-hydroxymethyl-2-methylpyrimidine diphosphate (R04509, EC 2.7.4.7). Catalysed by hydroxymethylpyrimidine/phosphomethylpyrimidine kinase: N0B40_17255.
8. 4-Amino-5-hydroxymethyl-2-methylpyrimidine diphosphate + 2-(2-Carboxy-4-methylthiazol-5-yl)ethyl phosphate <=> Thiamin monophosphate. 4-Amino-5-hydroxymethyl-2-methylpyrimidine diphosphate + 2-(2-Carboxy-4-methylthiazol-5-yl)ethyl phosphate <=> Thiamin monophosphate + Diphosphate + CO2 (R10712, EC 2.5.1.3). Catalysed by thiamine-phosphate pyrophosphorylase: N0B40_17250, thiE (N0B40_17260).
9. Thiamin monophosphate <=> Thiamin diphosphate. ATP + Thiamin monophosphate <=> ADP + Thiamin diphosphate (R00617, EC 2.7.4.16). Catalysed by thiamine-monophosphate kinase: thiL (N0B40_15560).

[Reaction sequence 49 (genes listed for only part of it)]
1. L-Glutamate <=> N-Acetyl-L-glutamate. Reaction R00259. No gene is listed for this step.
2. N-Acetyl-L-glutamate <=> N-Acetyl-L-glutamate 5-phosphate. ATP + N-Acetyl-L-glutamate <=> ADP + N-Acetyl-L-glutamate 5-phosphate (R02649, EC 2.7.2.8). Catalysed by acetylglutamate kinase: argB (N0B40_08105).
3. N-Acetyl-L-glutamate 5-phosphate <=> N-Acetyl-L-glutamate 5-semialdehyde. N-Acetyl-L-glutamate 5-semialdehyde + Orthophosphate + NADP+ <=> N-Acetyl-L-glutamate 5-phosphate + NADPH + H+ (R03443, EC 1.2.1.38). Catalysed by N-acetyl-gamma-glutamyl-phosphate reductase: argC (N0B40_08120).
4. N-Acetyl-L-glutamate 5-semialdehyde <=> N-Acetylornithine. N-Acetylornithine + 2-Oxoglutarate <=> N-Acetyl-L-glutamate 5-semialdehyde + L-Glutamate (R02283, EC 2.6.1.11). Catalysed by acetylornithine/N-succinyldiaminopimelate aminotransferase: N0B40_00075, N0B40_08115.
5. N-Acetylornithine + Carbamoyl phosphate <=> N-Acetyl-L-citrulline. Reaction R07245. No gene is listed for this step.
6. N-Acetyl-L-citrulline <=> L-Citrulline. N-Acetyl-L-citrulline + H2O <=> Acetate + L-Citrulline (R09107, EC 3.5.1.16). Catalysed by acetylornithine deacetylase: N0B40_08100.
7. L-Citrulline + L-Aspartate <=> N-(L-Arginino)succinate. ATP + L-Citrulline + L-Aspartate <=> AMP + Diphosphate + N-(L-Arginino)succinate (R01954, EC 6.3.4.5). Catalysed by argininosuccinate synthase: argG (N0B40_08125).
8. N-(L-Arginino)succinate <=> L-Arginine + Fumarate. N-(L-Arginino)succinate <=> Fumarate + L-Arginine (R01086, EC 4.3.2.1). Catalysed by argininosuccinate lyase: argH (N0B40_08095).

[Reaction sequence 50 (genes listed for only part of it)]
1. GTP <=> Formamidopyrimidine nucleoside triphosphate. Reaction R00428 (folE), as in step 1 of reaction sequence 3.
2. Formamidopyrimidine nucleoside triphosphate <=> 2,5-Diaminopyrimidine nucleoside triphosphate. Reaction R05046 (folE), as in step 2 of reaction sequence 3.
3. 2,5-Diaminopyrimidine nucleoside triphosphate <=> 2,5-Diamino-6-(5'-triphosphoryl-3',4'-trihydroxy-2'-oxopentyl)-amino-4-oxopyrimidine. Reaction R05048 (folE), as in step 3 of reaction sequence 3.
4. 2,5-Diamino-6-(5'-triphosphoryl-3',4'-trihydroxy-2'-oxopentyl)-amino-4-oxopyrimidine <=> 7,8-Dihydroneopterin 3'-triphosphate. Reaction R04639 (folE), as in step 4 of reaction sequence 3.
5. 7,8-Dihydroneopterin 3'-triphosphate <=> 6-Carboxy-5,6,7,8-tetrahydropterin. 7,8-Dihydroneopterin 3'-triphosphate + H2O <=> 6-Carboxy-5,6,7,8-tetrahydropterin + Acetaldehyde + Triphosphate (R09959, EC 4.1.2.50). Catalysed by 6-pyruvoyltetrahydropterin/6-carboxytetrahydropterin synthase: N0B40_19940.
6. 6-Carboxy-5,6,7,8-tetrahydropterin <=> 7-Carboxy-7-carbaguanine. 6-Carboxy-5,6,7,8-tetrahydropterin <=> 7-Carboxy-7-carbaguanine + Ammonia (R10002, EC 4.3.99.3). Catalysed by 7-carboxy-7-deazaguanine synthase: N0B40_17060.
7. 7-Carboxy-7-carbaguanine <=> 7-Cyano-7-carbaguanine. Reaction R09978. No gene is listed for this step.
8. 7-Cyano-7-carbaguanine <=> 7-Aminomethyl-7-carbaguanine. Reaction R07605. No gene is listed for this step.

[Reaction sequence 51 (genes listed for only part of it)]
1. Oxaloacetate + Propanoyl-CoA <=> 2-Methylcitrate. Reaction R00931. No gene is listed for this step.
2. 2-Methylcitrate <=> 2-Methyl-trans-aconitate. Reaction R11263. No gene is listed for this step.
3. 2-Methyl-trans-aconitate <=> (Z)-But-2-ene-1,2,3-tricarboxylate. Reaction R11264. No gene is listed for this step.
4. (Z)-But-2-ene-1,2,3-tricarboxylate <=> (2S,3R)-3-Hydroxybutane-1,2,3-tricarboxylate. (2S,3R)-3-Hydroxybutane-1,2,3-tricarboxylate <=> (Z)-But-2-ene-1,2,3-tricarboxylate + H2O (R04425, EC 4.2.1.99). Catalysed by aconitate hydratase 2 / 2-methylisocitrate dehydratase: N0B40_17295; aconitate hydratase A / 2-methylisocitrate dehydratase: N0B40_17290.
5. (2S,3R)-3-Hydroxybutane-1,2,3-tricarboxylate <=> Succinate. (2S,3R)-3-Hydroxybutane-1,2,3-tricarboxylate <=> Pyruvate + Succinate (R00409, EC 4.1.3.30). Catalysed by isocitrate/methylisocitrate lyase: aceA.
6. Succinate <=> Fumarate. Reaction R02164 (N0B40_01020, N0B40_18355, N0B40_01015, N0B40_18360, N0B40_01025, N0B40_18350), as in step 8 of reaction sequence 2.
7. Fumarate <=> (S)-Malate. Reaction R01082 (N0B40_16885, fumC), as in step 9 of reaction sequence 2.
8. (S)-Malate <=> Oxaloacetate. Reaction R00342 (N0B40_01055), as in step 10 of reaction sequence 2. Alternatively: Reaction R00361 (mqo), as in step 10 of reaction sequence 2.

[Reaction sequence 52 (genes listed for only part of it)]
1. Phosphoenolpyruvate + D-Erythrose 4-phosphate <=> 2-Dehydro-3-deoxy-D-arabino-heptonate 7-phosphate. Reaction R01826. No gene is listed for this step.
2. 2-Dehydro-3-deoxy-D-arabino-heptonate 7-phosphate <=> 3-Dehydroquinate. 2-Dehydro-3-deoxy-D-arabino-heptonate 7-phosphate <=> 3-Dehydroquinate + Orthophosphate (R03083, EC 4.2.3.4). Catalysed by 3-dehydroquinate synthase: aroB (N0B40_06385).
3. 3-Dehydroquinate <=> 3-Dehydroshikimate. 3-Dehydroquinate <=> 3-Dehydroshikimate + H2O (R03084, EC 4.2.1.10). Catalysed by 3-dehydroquinate dehydratase II: N0B40_13865.
4. 3-Dehydroshikimate <=> Shikimate. Reaction R02413. No gene is listed for this step.
5. Shikimate <=> Shikimate 3-phosphate. ATP + Shikimate <=> ADP + Shikimate 3-phosphate (R02412, EC 2.7.1.71). Catalysed by shikimate kinase: N0B40_11460.
6. Shikimate 3-phosphate <=> 5-O-(1-Carboxyvinyl)-3-phosphoshikimate. Phosphoenolpyruvate + Shikimate 3-phosphate <=> Orthophosphate + 5-O-(1-Carboxyvinyl)-3-phosphoshikimate (R03460, EC 2.5.1.19). Catalysed by 3-phosphoshikimate 1-carboxyvinyltransferase: N0B40_17780.
7. 5-O-(1-Carboxyvinyl)-3-phosphoshikimate <=> Chorismate. 5-O-(1-Carboxyvinyl)-3-phosphoshikimate <=> Chorismate + Orthophosphate (R01714, EC 4.2.3.5). Catalysed by chorismate synthase: aroC (N0B40_19475).

[Reaction sequence 53 (genes listed for only part of it)]
1. Acetyl-CoA <=> Acetoacetyl-CoA. 2 Acetyl-CoA <=> CoA + Acetoacetyl-CoA (R00238, EC 2.3.1.16, 2.3.1.9). Catalysed by acetyl-CoA C-acetyltransferase: N0B40_05235, N0B40_14585; acetyl-CoA acyltransferase: N0B40_06850.
2. Acetoacetyl-CoA + Acetyl-CoA <=> (S)-3-Hydroxy-3-methylglutaryl-CoA. (S)-3-Hydroxy-3-methylglutaryl-CoA + CoA <=> Acetyl-CoA + H2O + Acetoacetyl-CoA (R01978, EC 2.3.3.10). Catalysed by hydroxymethylglutaryl-CoA synthase: N0B40_01400.
3. (S)-3-Hydroxy-3-methylglutaryl-CoA <=> (R)-Mevalonate. Reaction R02082. No gene is listed for this step.
4. (R)-Mevalonate <=> (R)-5-Phosphomevalonate. ATP + (R)-Mevalonate <=> ADP + (R)-5-Phosphomevalonate (R02245, EC 2.7.1.36). Catalysed by mevalonate kinase: N0B40_05280.
5. (R)-5-Phosphomevalonate <=> (R)-5-Diphosphomevalonate. Reaction R03245. No gene is listed for this step.
6. (R)-5-Diphosphomevalonate <=> Isopentenyl diphosphate. ATP + (R)-5-Diphosphomevalonate <=> ADP + Orthophosphate + Isopentenyl diphosphate + CO2 (R01121, EC 4.1.1.33). Catalysed by diphosphomevalonate decarboxylase: N0B40_01795.
7. Isopentenyl diphosphate <=> Dimethylallyl diphosphate (R01123, EC 5.3.3.2). Catalysed by isopentenyl-diphosphate Delta-isomerase: idi (N0B40_08605).

[Reaction sequence 54 (genes listed for only part of it)]
1. D-Glucuronate <=> D-Fructuronate (R01482, EC 5.3.1.12). Catalysed by glucuronate isomerase: uxaC (N0B40_04060).
2. D-Fructuronate <=> D-Mannonate. Reaction R02454. No gene is listed for this step.
3. D-Mannonate <=> 2-Dehydro-3-deoxy-D-gluconate. D-Mannonate <=> 2-Dehydro-3-deoxy-D-gluconate + H2O (R05606, EC 4.2.1.8). Catalysed by mannonate dehydratase: uxuA (N0B40_04050).
4. 2-Dehydro-3-deoxy-D-gluconate <=> 2-Dehydro-3-deoxy-6-phospho-D-gluconate. ATP + 2-Dehydro-3-deoxy-D-gluconate <=> ADP + 2-Dehydro-3-deoxy-6-phospho-D-gluconate (R01541, EC 2.7.1.45). Catalysed by 2-dehydro-3-deoxygluconokinase: N0B40_04065.
5. 2-Dehydro-3-deoxy-6-phospho-D-gluconate <=> Pyruvate + D-Glyceraldehyde 3-phosphate. 2-Dehydro-3-deoxy-6-phospho-D-gluconate <=> D-Glyceraldehyde 3-phosphate + Pyruvate (R05605, EC 4.1.2.14). Catalysed by 2-dehydro-3-deoxyphosphogluconate aldolase / (4S)-4-hydroxy-2-oxoglutarate aldolase: N0B40_04070.

[Reaction sequence 55 (genes listed for only part of it)]
1. L-Tyrosine <=> 3-(4-Hydroxyphenyl)pyruvate. L-Tyrosine + 2-Oxoglutarate <=> 3-(4-Hydroxyphenyl)pyruvate + L-Glutamate (R00734, EC 2.6.1.1, 2.6.1.9). Catalysed by aspartate aminotransferase: N0B40_05445, N0B40_07335, N0B40_19780; histidinol-phosphate aminotransferase: hisC.
2. 3-(4-Hydroxyphenyl)pyruvate <=> Homogentisate. 3-(4-Hydroxyphenyl)pyruvate + Oxygen <=> Homogentisate + CO2 (R02521, EC 1.13.11.27). Catalysed by 4-hydroxyphenylpyruvate dioxygenase: hppD (N0B40_10995).
3. Homogentisate <=> 4-Maleylacetoacetate. Homogentisate + Oxygen <=> 4-Maleylacetoacetate (R02519, EC 1.13.11.5). Catalysed by homogentisate 1,2-dioxygenase: N0B40_10980.
4. 4-Maleylacetoacetate <=> 4-Fumarylacetoacetate. Reaction R03181. No gene is listed for this step.
5. 4-Fumarylacetoacetate <=> Acetoacetate + Fumarate. Acetoacetate + Fumarate <=> 4-Fumarylacetoacetate + H2O (R01364, EC 3.7.1.2). Catalysed by fumarylacetoacetase: fahA (N0B40_11005).

[Reaction sequence 56 (genes listed for only part of it)]
1. GTP <=> (8S)-3',8-Cyclo-7,8-dihydroguanosine 5'-triphosphate. GTP + S-Adenosyl-L-methionine + Reduced acceptor <=> (8S)-3',8-Cyclo-7,8-dihydroguanosine 5'-triphosphate + 5'-Deoxyadenosine + L-Methionine + Acceptor (R09394, EC 4.1.99.22). Catalysed by GTP 3',8-cyclase: moaA (N0B40_10500).
2. (8S)-3',8-Cyclo-7,8-dihydroguanosine 5'-triphosphate <=> Precursor Z. (8S)-3',8-Cyclo-7,8-dihydroguanosine 5'-triphosphate + H2O <=> Precursor Z + Diphosphate (R11372, EC 4.6.1.17). Catalysed by cyclic pyranopterin monophosphate synthase: moaC (N0B40_10510).
3. Precursor Z <=> Molybdopterin. Precursor Z + 2 Thiocarboxy-[sulfur-carrier protein] <=> Molybdopterin + 2 Sulfur-carrier protein (R09395, EC 2.8.1.12). Catalysed by molybdopterin synthase catalytic subunit: N0B40_10545.
4. Molybdopterin <=> Adenylated molybdopterin. Reaction R09726. No gene is listed for this step.
5. Adenylated molybdopterin <=> Molybdoenzyme molybdenum cofactor. Adenylated molybdopterin + Molybdate <=> Molybdoenzyme molybdenum cofactor + AMP + H2O (R09735, EC 2.10.1.1). Catalysed by molybdopterin molybdotransferase: N0B40_10505.

[Reaction sequence 57 (genes listed for only part of it)]
1. UDP <=> dUDP. Reaction R02018 (N0B40_00475, N0B40_00485), as in step 7 of reaction sequence 10.
2. dUDP <=> dUTP. Reaction R02331 (N0B40_07480), as in step 8 of reaction sequence 10.
3. dUTP <=> dUMP. Reaction R02100. No gene is listed for this step.
4. dUMP <=> dTMP. dUMP + 5,10-Methylenetetrahydrofolate <=> Dihydrofolate + dTMP (R02101, EC 2.1.1.45). Catalysed by thymidylate synthase: N0B40_01365.
5. dTMP <=> dTDP. Reaction R02094. No gene is listed for this step.
6. dTDP <=> dTTP. ATP + dTDP <=> ADP + dTTP (R02093, EC 2.7.4.6). Catalysed by nucleoside-diphosphate kinase: N0B40_07480.

[Reaction sequence 58 (genes listed for only part of it)]
1. D-Fructose 6-phosphate <=> D-Glucosamine 6-phosphate. L-Glutamine + D-Fructose 6-phosphate <=> L-Glutamate + D-Glucosamine 6-phosphate (R00768, EC 2.6.1.16). Catalysed by glutamine---fructose-6-phosphate transaminase (isomerizing): glmS (N0B40_11420).
2. D-Glucosamine 6-phosphate <=> alpha-D-Glucosamine 1-phosphate. Reaction R02060. No gene is listed for this step.
3. alpha-D-Glucosamine 1-phosphate <=> N-Acetyl-alpha-D-glucosamine 1-phosphate. Reaction R05332. No gene is listed for this step.
4. N-Acetyl-alpha-D-glucosamine 1-phosphate <=> UDP-N-acetyl-alpha-D-glucosamine. Reaction R00416. No gene is listed for this step.
5. UDP-N-acetyl-alpha-D-glucosamine <=> UDP-N-acetyl-3-(1-carboxyvinyl)-D-glucosamine. Phosphoenolpyruvate + UDP-N-acetyl-alpha-D-glucosamine <=> UDP-N-acetyl-3-(1-carboxyvinyl)-D-glucosamine + Orthophosphate (R00660, EC 2.5.1.7). Catalysed by UDP-N-acetylglucosamine 1-carboxyvinyltransferase: murA (N0B40_19840).

Name of this pathway: Metabolic pathways - Chryseobacterium oranimense
KEGG pathway cora01100
